Pyrimidine synthesis in Bacteroides nordii CL02T12C05
Subsystem of AGORA2 Bacteroides nordii CL02T12C05, a genome-scale metabolic model of Bacteroides nordii CL02T12C05, version 2.01. It holds 23 reactions and 18 genes.

- 2 ATP + L-glutamine + Water + Bicarbonate → 2 ADP + Carbamoyl phosphate + L-glutamate + 2 proton + hydrogenphosphate in the cytosol. Carbamoyl-Phosphate Synthase (Glutamine-Hydrolysing) (EC 6.3.5.5), encoded by 997884.3.2069_4.peg or 997884.3.2070_1.peg or 997884.3.3976_1.peg.
- L-aspartate + Carbamoyl phosphate → N-Carbamoyl-L-aspartate + proton + hydrogenphosphate in the cytosol. aspartate carbamoyltransferase (EC 2.1.3.2), encoded by 997884.3.2507_5.peg.
- (S)-dihydroorotate + Water ⇌ N-Carbamoyl-L-aspartate + proton in the cytosol. Dihydroorotase (EC 3.5.2.3), encoded by 997884.3.1923_6.peg.
- ATP + L-glutamine + Water + UTP → ADP + CTP + L-glutamate + 2 proton + hydrogenphosphate in the cytosol. CTP Synthase (Glutamine) (EC 6.3.4.2), encoded by 997884.3.2917_19.peg.
- (S)-dihydroorotate + Fumarate → Orotate + Succinate in the cytosol. Fumarate dependent DHORD (EC 1.3.98.1), encoded by 997884.3.2673_8.peg or 997884.3.2674_9.peg.
- Orotate + 5-Phospho-alpha-D-ribose 1-diphosphate → Orotidine 5-phosphate + Diphosphate in the cytosol. Orotidine-5-phosphate pyrophosphate phosphoribosyltransferase (EC 2.4.2.10), encoded by 997884.3.778_13.peg.
- proton + Orotidine 5-phosphate → Carbon dioxide + UMP in the cytosol. Orotidine-5-Phosphate Decarboxylase (EC 4.1.1.23), encoded by 997884.3.1234_14.peg.
- GTP + Thymidine → dTMP + GDP + proton in the cytosol. thymidine kinase GTPThymidine (EC 2.7.1.21), no gene assigned.
- ATP + Uridine → ADP + proton + UMP in the cytosol. Uridine Kinase (ATP:Uridine) (EC 2.7.1.213, 2.7.1.48), encoded by (g.28918.CDS.1663 or g.28918.CDS.4033) or g.28918.CDS.814.
- Cytidine + dCTP → CMP + dCDP + proton in the cytosol. cytidine kinase (dCTP:Cytidine) (EC 2.7.1.48), encoded by g.28918.CDS.814.
- Cytidine + dUTP → CMP + dUDP + proton in the cytosol. cytidine kinase (dUTP:Cytidine) (EC 2.7.1.48), encoded by g.28918.CDS.814.
- Cytidine + dATP → CMP + dADP + proton in the cytosol. cytidine kinase (dATP:Cytidine) (EC 2.7.1.48), encoded by g.28918.CDS.814.
- Cytidine + dGTP → CMP + dGDP + proton in the cytosol. cytidine kinase (dGTP:Cytidine) (EC 2.7.1.48), encoded by g.28918.CDS.814.
- Cytidine + dTTP → CMP + dTDP + proton in the cytosol. cytidine kinase (dTTP:Cytidine) (EC 2.7.1.48), encoded by g.28918.CDS.814.
- GTP + Uridine → GDP + proton + UMP in the cytosol. uridine kinase (GTP:Uridine) (EC 2.7.1.48), encoded by (g.28918.CDS.4033 or g.28918.CDS.1663) or g.28918.CDS.814.
- ITP(3-) + Uridine → proton + IDP(3-) + UMP in the cytosol. uridine kinase (ITP:Uridine) (EC 2.7.1.48), encoded by (g.28918.CDS.4033 or g.28918.CDS.1663) or g.28918.CDS.814.
- Uridine + UTP → proton + UDP + UMP in the cytosol. uridine kinase (UTP:Uridine) (EC 2.7.1.48), encoded by g.28918.CDS.814.
- dCTP + Uridine → dCDP + proton + UMP in the cytosol. uridine kinase (dCTP:Uridine) (EC 2.7.1.48), encoded by g.28918.CDS.814.
- dUTP + Uridine → dUDP + proton + UMP in the cytosol. uridine kinase (dUTP:Uridine) (EC 2.7.1.48), encoded by g.28918.CDS.814.
- dATP + Uridine → dADP + proton + UMP in the cytosol. uridine kinase (dATP:Uridine) (EC 2.7.1.48), encoded by g.28918.CDS.814.
- dGTP + Uridine → dGDP + proton + UMP in the cytosol. uridine kinase (dGTP:Uridine) (EC 2.7.1.48), encoded by g.28918.CDS.814.
- dTTP + Uridine → dTDP + proton + UMP in the cytosol. uridine kinase (dTTP:Uridine) (EC 2.7.1.48), encoded by g.28918.CDS.814.
- alpha-D-Ribose 5-phosphate + uracil ⇌ Water + Pseudouridine 5-phosphate in the cytosol. yUMP synthetase (EC 4.2.1.70), encoded by (g.28918.CDS.706 and g.28918.CDS.1796) or (g.28918.CDS.4432 and g.28918.CDS.1876 and unknown genes and g.28918.CDS.547 and unknown gene).

Genes: 997884.3.2507_5.peg, 997884.3.2069_4.peg, 997884.3.2070_1.peg, 997884.3.3976_1.peg, 997884.3.2917_19.peg, 997884.3.2673_8.peg, 997884.3.2674_9.peg, 997884.3.1923_6.peg, 997884.3.1234_14.peg, 997884.3.778_13.peg, g.28918.CDS.1663, g.28918.CDS.4033, g.28918.CDS.814, g.28918.CDS.706, g.28918.CDS.1796, g.28918.CDS.4432, g.28918.CDS.1876, g.28918.CDS.547